One subsystem of AGORA2 Staphylococcus aureus subsp aureus USA300, a genome-scale metabolic model of Staphylococcus aureus subsp aureus USA300, version 2.01: 6 reactions and 6 genes.

1. D-Fructose 1-Phosphate D-Glyceraldehyde-3-Phosphate-Lyase, EC 4.1.2.13
   D-Fructose 1-phosphate <-> Dihydroxyacetone phosphate + D-Glyceraldehyde  (cytosol)
   Genes: NRS_RS11790
   Rhea 30854; KEGG R02568; MetaNetX MNXR99460

2. Hexokinase (D-Mannose:ATP), EC 2.7.1.1, 2.7.1.7
   ATP + D-Mannose -> ADP + H+ + D-Mannose 6-phosphate  (cytosol)
   Rhea 11031; KEGG R01326; MetaNetX MNXR95795

3. Mannose-6-Phosphate Isomerase, EC 5.3.1.8
   D-Mannose 6-phosphate <-> D-Fructose 6-phosphate  (cytosol)
   Genes: NRS_RS14710 or NRS_RS11885
   KEGG R01819; MetaNetX MNXR101382

4. mannitol-1-phosphate 5-dehydrogenase, EC 1.1.1.17
   D-Mannitol 1-phosphate + NAD+ <-> D-Fructose 6-phosphate + H+ + NADH  (cytosol)
   Genes: NRS_RS11960
   MetaNetX MNXR83262

5. Phosphomannomutase, EC 5.4.2.8
   D-Mannose 1-phosphate <-> D-Mannose 6-phosphate  (cytosol)
   Genes: NRS_RS13840
   Rhea 11143; KEGG R01818; MetaNetX MNXR101729

6. Hexokinase (D-Fructose:ATP), EC 2.7.1.1, 2.7.1.4
   ATP + D-Fructose -> ADP + D-Fructose 6-phosphate + H+  (cytosol)
   Genes: NRS_RS11300
   KEGG R00867; MetaNetX MNXR100614

Genes: NRS_RS11790, NRS_RS11300, NRS_RS11960, NRS_RS14710, NRS_RS11885, NRS_RS13840

Subsystem: Fructose and mannose metabolism